A KEGG organism pathway
Organism: Nostoc sp. PCC 7120 (Prokaryotes > Bacteria > Cyanobacteriota > Nostoc)
Projected from a reference pathway through KEGG orthologs, so not all of it need apply to this organism.

Reactions:
* 2-Oxo-3-hydroxy-4-phosphobutanoate <=> O-Phospho-4-hydroxy-L-threonine. O-Phospho-4-hydroxy-L-threonine + 2-Oxoglutarate <=> 2-Oxo-3-hydroxy-4-phosphobutanoate + L-Glutamate (R05085, EC 2.6.1.52). Catalysed by phosphoserine aminotransferase: all1683.
* 3-Amino-2-oxopropyl phosphate => Pyridoxine phosphate. 3-Amino-2-oxopropyl phosphate + 1-Deoxy-D-xylulose 5-phosphate <=> Pyridoxine phosphate + Orthophosphate + 2 H2O (R05838, EC 2.6.99.2). Catalysed by pyridoxine 5-phosphate synthase: pdxJ (all0218).
* Pyridoxine phosphate => Pyridoxal phosphate. Pyridoxine phosphate + Oxygen <=> Hydrogen peroxide + Pyridoxal phosphate (R00278, EC 1.4.3.5). Catalysed by pyridoxamine 5'-phosphate oxidase: all1248, alr4036.
* O-Phospho-4-hydroxy-L-threonine => 4-Hydroxy-L-threonine. O-Phospho-4-hydroxy-L-threonine + H2O <=> 4-Hydroxy-L-threonine + Orthophosphate (R05086, EC 4.2.3.1). Catalysed by threonine synthase: thrC (all2072), thrC (alr3293).
* Pyridoxine <=> Pyridoxal. Pyridoxine + NADP+ <=> Pyridoxal + NADPH + H+ (R01708, EC 1.1.1.65). Catalysed by pyridoxine 4-dehydrogenase: alr0300.
* Pyridoxine <=> Pyridoxal. Pyridoxine + Oxygen <=> Pyridoxal + Hydrogen peroxide (R01711, EC 1.4.3.5). Catalysed by pyridoxamine 5'-phosphate oxidase: all1248, alr4036.
* Pyridoxamine phosphate => Pyridoxal phosphate. Pyridoxamine phosphate + H2O + Oxygen <=> Pyridoxal phosphate + Ammonia + Hydrogen peroxide (R00277, EC 1.4.3.5). Catalysed by pyridoxamine 5'-phosphate oxidase: all1248, alr4036.
* Pyridoxamine <=> Pyridoxal. Pyridoxamine + H2O + Oxygen <=> Pyridoxal + Ammonia + Hydrogen peroxide (R01710, EC 1.4.3.5). Catalysed by pyridoxamine 5'-phosphate oxidase: all1248, alr4036.

The pathway described above: Vitamin B6 metabolism - Nostoc sp. PCC 7120
KEGG pathway ana00750
Class: Metabolism > Metabolism of cofactors and vitamins
